Yakk_modified_4 (Clem-Jos/pairwise_tool_comp): superpathway of fucose and rhamnose degradation
Organism: an organism or community that the file does not name
5 reactions and 5 genes.
The model file names no subsystems; reactions are grouped by the subsystem or pathway that their identifiers have in BiGG, VMH, KEGG or MetaCyc, so a group may be only a fragment of its pathway.

1. L-Fucose ketol-isomerase
   L FUCOSE c => L FUCULOSE c  (cytoplasm)
   Genes: COBRAProtein453

2. ATP:L-fuculose 1-phosphotransferase
   L FUCULOSE c + ATP_c => FUCULOSE 1P c + HYDROGEN MOLECULE c + ADP_c  (cytoplasm)
   Genes: COBRAProtein231

3. L-Fuculose-1-phosphate lactaldehyde-lyase
   FUCULOSE 1P c => LACTALD_c + DIHYDROXY ACETONE PHOSPHATE c  (cytoplasm)
   Genes: COBRAProtein418

4. (R)[or (S)]-propane-1,2-diol:NAD+ oxidoreductase
   LACTALD_c + HYDROGEN MOLECULE c + NADH_c => PROPANE 1 2 DIOL c + NAD_c  (cytoplasm)
   Genes: COBRAProtein499

5. RXN0-5298
   CPD 10329 c <=> CPD0 1107 c  (cytoplasm)
   Genes: COBRAProtein465

Genes: COBRAProtein231, COBRAProtein418, COBRAProtein453, COBRAProtein465, COBRAProtein499